One subsystem of filtered-Reactions.tbl (DriesClose/Validation-PaRMMoSaHN), a genome-scale metabolic model of an organism or community that the file does not name: 4 reactions and 2 genes.

- Nicotinate ribonucleotide + Dimethylbenzimidazole <-> H+ + Niacin + alpha-Ribazole 5'-phosphate in the cytosol. Nicotinate-nucleotide:dimethylbenzimidazole phospho-D-ribosyltransferase (EC 2.4.2.21), encoded by KMAKEL_18870. KEGG R04148; MetaNetX MNXR101979.
- alpha-Ribazole + Adenosylcobinamide-GDP <-> H+ + GMP + Calomide in the cytosol. Adenosylcobalamin 5'-phosphate synthase (EC 2.7.8.26), encoded by KMAKEL_18880. KEGG R05223; MetaNetX MNXR95469.
- Nicotinate ribonucleotide + 5-hydroxybenzimidazole -> H+ + Niacin + N1-(5-Phospho-alpha-D-ribosyl)-5-hydroxybenzimidazole in the cytosol. Nicotinate-nucleotide 5-hydroxybenzimidazole phosphoribosyltransferase (EC 2.4.2.21), encoded by KMAKEL_18870.
- Adenosylcobinamide-GDP + N1-(5-Phospho-alpha-D-ribosyl)-5-hydroxybenzimidazole -> H+ + GMP + Coalpha-[alpha-(5-hydroxybenzimidazolyl)]-Cobeta-adenosylcobamide 5'-phosphate in the cytosol. adenosylcobinamide-GDP ribazoletransferase (EC 2.7.8.26), encoded by KMAKEL_18880.

Subsystem: 2-methyladeninyl adenosylcobamide biosynthesis from adenosylcobinamide-GDP